Starch and sucrose metabolism in an organism or community that the file does not name
Subsystem of sve_target_model_sco (kaist-sbml/gem), a genome-scale metabolic model of an organism or community that the file does not name. It holds 8 reactions and 19 genes.

1. ATP:D-fructose 6-phosphotransferase
   H+ + beta-D-fructofuranose 6-phosphate(2-) + ADP <-> ATP + beta-D-Fructose  (cytoplasm)
   Genes: SVEN_RS01240

2. protein-N(pi)-phosphohistidine:maltose 6'-phosphotransferase
   Maltose + Protein <-> maltose 6'-phosphate(2-) + Protein  (cytoplasm)
   Genes: SVEN_RS20130 or SVEN_RS04730

3. protein-Npi-phospho-L-histidine:sugar phosphotransferase
   Sucrose + Protein <-> sucrose 6(F)-phosphate(2-) + Protein  (cytoplasm)
   Genes: SVEN_RS20130 or SVEN_RS04730

4. rxn11965
   Trehalose + Protein <-> Protein + alpha,alpha'-Trehalose 6-phosphate  (cytoplasm)
   Genes: SVEN_RS20130 or SVEN_RS04730

5. Dextrin 6-alpha-D-glucanohydrolase
   H2O <-> alpha-D-glucose + Starch  (cytoplasm)
   Genes: SVEN_RS28345 or SVEN_RS02505 or SVEN_RS02095 or SVEN_RS06910 or SVEN_RS07240

6. 1,4-(1,3;1,4)-beta-D-glucan 4-glucanohydrolase
   H2O <-> Cellulose + Cellobiose  (cytoplasm)
   Genes: SVEN_RS33250 or SVEN_RS33255 or SVEN_RS34195 or SVEN_RS34140 or SVEN_RS34395 or SVEN_RS24575 or SVEN_RS32690 or SVEN_RS32680 or SVEN_RS34510

7. 1,3-beta-D-Glucan glucanohydrolase
   H2O <-> D-Glucose + (1,3-beta-D-glucosyl)n  (cytoplasm)
   Genes: SVEN_RS32225

8. D-xylose xylohydrolase
   H2O <-> 1,4-beta-D-Xylan + D-Xylose  (cytoplasm)
   Genes: SVEN_RS33345

Genes: SVEN_RS01240, SVEN_RS20130, SVEN_RS04730, SVEN_RS28345, SVEN_RS02505, SVEN_RS02095, SVEN_RS06910, SVEN_RS07240, SVEN_RS33250, SVEN_RS33255, SVEN_RS34195, SVEN_RS34140, SVEN_RS34395, SVEN_RS24575, SVEN_RS32690, SVEN_RS32680, SVEN_RS34510, SVEN_RS32225, SVEN_RS33345